One subsystem of TRUNC_070 (petemeng/metagenomics-best-practices), a genome-scale metabolic model of an organism or community that the file does not name: 5 reactions and 3 genes.

1. D-Ribose 1,5-phosphomutase, EC 5.4.2.7
   Ribose 1-phosphate ⇌ ribose-5-phosphate  (cytosol)
   MetaNetX MNXR106810

2. dTTP:alpha-D-glucose-1-phosphate thymidylyltransferase, EC 2.7.7.24
   Glucose-1-phosphate + TTP ⇌ PPi + dTDPglucose  (cytosol)
   Genes: TRUNC_070__k141_21507_33
   KEGG R02328; MetaNetX MNXR99846

3. dTDPglucose 4,6-hydro-lyase, EC 4.2.1.46
   dTDPglucose → H2O + dTDP-4-oxo-6-deoxy-D-glucose  (cytosol)
   Genes: TRUNC_070__k141_21924_17
   KEGG R06513; MetaNetX MNXR104761

4. dTDP-4-dehydro-6-deoxy-D-glucose 3,5-epimerase, EC 5.1.3.13
   dTDP-4-oxo-6-deoxy-D-glucose ⇌ dTDP-4-oxo-L-rhamnose  (cytosol)
   Genes: TRUNC_070__k141_21507_32
   KEGG R06514; MetaNetX MNXR104759

5. D-Ribose 1,5-phosphomutase, EC 5.4.2.7
   Ribose 1-phosphate ⇌ alpha-D-Ribose 5-phosphate  (cytosol)

Genes: TRUNC_070__k141_21507_33, TRUNC_070__k141_21924_17, TRUNC_070__k141_21507_32

Subsystem: dTDP-L-rhamnose biosynthesis